A KEGG organism pathway
Organism: Wolbachia endosymbiont of Drosophila aff. chauvacae BK-2020 (Prokaryotes > Bacteria > Alphaproteobacteria > Wolbachia)
Projected from a reference pathway through KEGG orthologs, so not all of it need apply to this organism.

## Reactions
  L-Glutamate <=> Ammonia + 2-Oxoglutarate. L-Glutamate + NAD+ + H2O <=> 2-Oxoglutarate + Ammonia + NADH + H+ (R00243, EC 1.4.1.2). Catalysed by glutamate dehydrogenase: R0F62_06265.
  L-Glutamate => L-Glutamine. ATP + L-Glutamate + Ammonia <=> ADP + Orthophosphate + L-Glutamine (R00253, EC 6.3.1.2). Catalysed by glutamine synthetase: R0F62_00815.
  L-Glutamine => Ammonia + L-Glutamate. L-Glutamine + H2O <=> L-Glutamate + Ammonia (R00256, EC 3.5.1.2, 6.3.5.5). Catalysed by carbamoyl-phosphate synthase large subunit: carB (R0F62_00960); carbamoyl-phosphate synthase small subunit: carA (R0F62_04955); phosphoribosylformylglycinamidine synthase subunit PurQ / glutaminase: R0F62_02325.
  L-Glutamine => Carbamoyl phosphate. 2 ATP + L-Glutamine + HCO3- + H2O <=> 2 ADP + Orthophosphate + L-Glutamate + Carbamoyl phosphate (R00575, EC 6.3.5.5). Catalysed by carbamoyl-phosphate synthase large subunit: carB; carbamoyl-phosphate synthase small subunit: carA.
  L-Glutamine => D-Glucosamine 6-phosphate. L-Glutamine + D-Fructose 6-phosphate <=> L-Glutamate + D-Glucosamine 6-phosphate (R00768, EC 2.6.1.16). Catalysed by glutamine---fructose-6-phosphate transaminase (isomerizing): glmS (R0F62_05765).
  L-Glutamine => 5-Phosphoribosylamine. 5-Phosphoribosylamine + Diphosphate + L-Glutamate <=> L-Glutamine + 5-Phospho-alpha-D-ribose 1-diphosphate + H2O (R01072, EC 2.4.2.14). Catalysed by amidophosphoribosyltransferase: purF (R0F62_01895).
  (S)-1-Pyrroline-5-carboxylate <=> L-Glutamate. (S)-1-Pyrroline-5-carboxylate + NAD+ + 2 H2O <=> L-Glutamate + NADH + H+ (R00707, EC 1.2.1.88). Catalysed by RHH-type transcriptional regulator, proline utilization regulon repressor / proline dehydrogenase / delta 1-pyrroline-5-carboxylate dehydrogenase: putA (R0F62_00340).
  (S)-1-Pyrroline-5-carboxylate <=> L-Glutamate. (S)-1-Pyrroline-5-carboxylate + NADP+ + 2 H2O <=> L-Glutamate + NADPH + H+ (R00708, EC 1.2.1.88). Catalysed by RHH-type transcriptional regulator, proline utilization regulon repressor / proline dehydrogenase / delta 1-pyrroline-5-carboxylate dehydrogenase: putA.
  L-Aspartate <=> Oxaloacetate. L-Aspartate + 2-Oxoglutarate <=> Oxaloacetate + L-Glutamate (R00355, EC 2.6.1.1). Catalysed by aspartate aminotransferase: R0F62_02270.
  L-Aspartate => N6-(1,2-Dicarboxyethyl)-AMP. GTP + IMP + L-Aspartate <=> GDP + Orthophosphate + N6-(1,2-Dicarboxyethyl)-AMP (R01135, EC 6.3.4.4). Catalysed by adenylosuccinate synthase: R0F62_04595.
  N6-(1,2-Dicarboxyethyl)-AMP => Fumarate. N6-(1,2-Dicarboxyethyl)-AMP <=> Fumarate + AMP (R01083, EC 4.3.2.2). Catalysed by adenylosuccinate lyase: purB (R0F62_03520).
  L-Aspartate => N-Carbamoyl-L-aspartate. Carbamoyl phosphate + L-Aspartate <=> Orthophosphate + N-Carbamoyl-L-aspartate (R01397, EC 2.1.3.2). Catalysed by aspartate carbamoyltransferase catalytic subunit: R0F62_02985.

The pathway described above: Alanine, aspartate and glutamate metabolism - Wolbachia endosymbiont of Drosophila aff. chauvacae BK-2020
KEGG pathway wedc00250
Class: Metabolism > Amino acid metabolism
